One subsystem of Prevotella_SEED_model (itsamit/BovineGut), a genome-scale metabolic model of an organism or community that the file does not name: 15 reactions and 10 genes.
The model file names no subsystems; reactions are grouped by the subsystem or pathway that their identifiers have in BiGG, VMH, KEGG or MetaCyc, so a group may be only a fragment of its pathway.

reaction | equation | compartment | EC | gene rule | PMID
dimethyallyl diphosphate:NADP+ oxidoreductase | NADPH + H+ + 1-Hydroxy-2-methyl-2-butenyl 4-diphosphate → H2O + NADP + DMAPP | cytosol_0 | 1.17.1.2 | fig|6666666.670881.peg.161 | -
Isopentenyl-diphosphate delta3-delta2-isomerase | Isopentenyldiphosphate ⇌ DMAPP | cytosol_0 | 5.3.3.2 | fig|6666666.670881.peg.1363 | -
Dimethylallyl-diphosphate:isopentenyl-diphosphate | Isopentenyldiphosphate + DMAPP → PPi + H+ + Geranyldiphosphate | cytosol_0 | 2.5.1.1 | unknown gene and fig|6666666.670881.peg.1921 and unknown genes | -
Geranyl-diphosphate:isopentenyl-diphosphate geranyltrans-transferase | Isopentenyldiphosphate + Geranyldiphosphate → PPi + H+ + Farnesyldiphosphate | cytosol_0 | 2.5.1.10 | unknown gene and fig|6666666.670881.peg.1921 and unknown genes | -
trans trans Farnesyl diphosphate isopentenyl diphosphate farnesyltranstransferase | Isopentenyldiphosphate + Farnesyldiphosphate → PPi + H+ + Geranylgeranyl diphosphate | cytosol_0 | 2.5.1.29 | fig|6666666.670881.peg.1921 | -
Undecaprenyl diphosphate synthase | 8 Isopentenyldiphosphate + Farnesyldiphosphate ⇌ 8 PPi + 8 H+ + Bactoprenyl diphosphate | cytosol_0 | 2.5.1.31 | fig|6666666.670881.peg.2392 | -
2E 6E farnesyl diphosphate isopentenyl diphosphate farnesyltranstransferase adding 3 isopentenyl units | 3 Isopentenyldiphosphate + Farnesyldiphosphate → 3 PPi + 3 H+ + all-trans-Hexaprenyl diphosphate | cytosol_0 | 2.5.1.83 | unknown gene | -
1-Deoxy-D-xylulose-5-phosphate isomeroreductase | NADP + 2-C-methyl-D-erythritol4-phosphate ⇌ NADPH + H+ + 1-deoxy-D-xylulose5-phosphate | cytosol_0 | 1.1.1.267 | fig|6666666.670881.peg.3063 | -
1-hydroxy-2-methyl-2-(E)-butenyl 4-diphosphate reductase (dmpp) | NADH + H+ + 1-Hydroxy-2-methyl-2-butenyl 4-diphosphate → H2O + NAD + DMAPP | cytosol_0 | 1.17.1.2 | fig|6666666.670881.peg.161 | -
ATP:(R)-mevalonate 5-phosphotransferase | ATP + Mevalonic acid ⇌ ADP + H+ + 5-phosphomevalonate | cytosol_0 | 2.7.1.36 | fig|6666666.670881.peg.2756 or fig|6666666.670881.peg.2388 | -
isopentenyl diphosphate NAD plus oxidoreductase | NADH + H+ + 1-Hydroxy-2-methyl-2-butenyl 4-diphosphate → H2O + NAD + Isopentenyldiphosphate | cytosol_0 | 1.17.1.2 | fig|6666666.670881.peg.161 | -
CTP: 2-C-Methyl-D-erythritol 4-phosphate cytidylyltransferase | CTP + 2-C-methyl-D-erythritol4-phosphate ⇌ PPi + 4--cytidine5-diphospho-2-C-methyl-D-erythritol | cytosol_0 | 2.7.7.60 | fig|6666666.670881.peg.2043 | -
ATP 4 Cytidine 5 diphospho 2 C methyl D erythritol 2 phosphotransferase | ATP + 4--cytidine5-diphospho-2-C-methyl-D-erythritol ⇌ ADP + H+ + 2-phospho-4--cytidine5-diphospho-2-C-methyl-D-erythritol | cytosol_0 | 2.7.1.148 | fig|6666666.670881.peg.881 | -
2 Phospho 4 cytidine 5 diphospho 2 C methyl D erythritol CMP lyase cyclizing | 2-phospho-4--cytidine5-diphospho-2-C-methyl-D-erythritol ⇌ CMP + 2-C-methyl-D-erythritol2-4-cyclodiphosphate | cytosol_0 | 4.6.1.12 | fig|6666666.670881.peg.2810 | -
isopentenyl-diphosphate:NAD(P)+ oxidoreductase | NADPH + H+ + 1-Hydroxy-2-methyl-2-butenyl 4-diphosphate → H2O + NADP + Isopentenyldiphosphate | cytosol_0 | 1.17.1.2 | fig|6666666.670881.peg.161 | -

Subsystem: Terpenoid backbone biosynthesis